Pathway: 2-Oxocarboxylic acid metabolism - Maribacter sp. HTCC2170
KEGG pathway fbc01210
Organism: Maribacter sp. HTCC2170 (Prokaryotes > Bacteria > Bacteroidota > Maribacter)
Projected from a reference pathway through KEGG orthologs, so not all of it need apply to this organism.
Class: Pathway map

## Valine/isoleucine biosynthesis, pyruvate => valine / 2-oxobutanoate => isoleucine (module M00019, complete in this genome)
Step 1: Pyruvate => (S)-2-Acetolactate. (S)-2-Acetolactate + CO2 <=> 2 Pyruvate (R00226, EC 2.2.1.6). Catalysed by acetolactate synthase I/II/III large subunit: FB2170_12296; acetolactate synthase I/III small subunit: FB2170_12291.
Step 2: (S)-2-Acetolactate <=> 3-Hydroxy-3-methyl-2-oxobutanoic acid (R05071, EC 1.1.1.86). Catalysed by ketol-acid reductoisomerase: FB2170_12286.
Step 3: 3-Hydroxy-3-methyl-2-oxobutanoic acid => (R)-2,3-Dihydroxy-3-methylbutanoate. (R)-2,3-Dihydroxy-3-methylbutanoate + NADP+ <=> 3-Hydroxy-3-methyl-2-oxobutanoic acid + NADPH + H+ (R04440, EC 1.1.1.86). Catalysed by ketol-acid reductoisomerase: FB2170_12286.
  Alternative to steps 2-3: (S)-2-Acetolactate => (R)-2,3-Dihydroxy-3-methylbutanoate. (R)-2,3-Dihydroxy-3-methylbutanoate + NADP+ <=> (S)-2-Acetolactate + NADPH + H+ (R04439, EC 1.1.1.86). Catalysed by ketol-acid reductoisomerase: FB2170_12286.
Step 4: (R)-2,3-Dihydroxy-3-methylbutanoate => 3-Methyl-2-oxobutanoic acid. (R)-2,3-Dihydroxy-3-methylbutanoate <=> 3-Methyl-2-oxobutanoic acid + H2O (R04441, EC 4.2.1.9). Catalysed by dihydroxy-acid dehydratase: FB2170_12301.
Step 5: 3-Methyl-2-oxobutanoic acid <=> L-Valine. L-Valine + 2-Oxoglutarate <=> 3-Methyl-2-oxobutanoic acid + L-Glutamate (R01214, EC 2.6.1.42). Catalysed by branched-chain amino acid aminotransferase: FB2170_01167, FB2170_10369.
Step 6: New starting compound: 2-Oxobutanoate => (S)-2-Aceto-2-hydroxybutanoate. Pyruvate + 2-Oxobutanoate <=> (S)-2-Aceto-2-hydroxybutanoate + CO2 (R08648, EC 2.2.1.6). Catalysed by acetolactate synthase I/II/III large subunit: FB2170_12296; acetolactate synthase I/III small subunit: FB2170_12291.
Step 7: (S)-2-Aceto-2-hydroxybutanoate <=> (R)-3-Hydroxy-3-methyl-2-oxopentanoate (R05069, EC 1.1.1.86). Catalysed by ketol-acid reductoisomerase: FB2170_12286.
Step 8: (R)-3-Hydroxy-3-methyl-2-oxopentanoate => (R)-2,3-Dihydroxy-3-methylpentanoate. (R)-2,3-Dihydroxy-3-methylpentanoate + NADP+ <=> (R)-3-Hydroxy-3-methyl-2-oxopentanoate + NADPH + H+ (R05068, EC 1.1.1.86). Catalysed by ketol-acid reductoisomerase: FB2170_12286.
Step 9: (R)-2,3-Dihydroxy-3-methylpentanoate => (S)-3-Methyl-2-oxopentanoic acid. (R)-2,3-Dihydroxy-3-methylpentanoate <=> (S)-3-Methyl-2-oxopentanoic acid + H2O (R05070, EC 4.2.1.9). Catalysed by dihydroxy-acid dehydratase: FB2170_12301.
Step 10: (S)-3-Methyl-2-oxopentanoic acid <=> L-Isoleucine. L-Isoleucine + 2-Oxoglutarate <=> (S)-3-Methyl-2-oxopentanoic acid + L-Glutamate (R02199, EC 2.6.1.42). Catalysed by branched-chain amino acid aminotransferase: FB2170_01167, FB2170_10369.

## Citrate cycle, first carbon oxidation, oxaloacetate => 2-oxoglutarate (module M00010, complete in this genome)
Step 1: Oxaloacetate + Acetyl-CoA => Citrate. Citrate + CoA <=> Acetyl-CoA + H2O + Oxaloacetate (R00351, EC 2.3.3.1). Catalysed by citrate synthase: FB2170_02365.
Step 2: Citrate => Isocitrate. Citrate <=> cis-Aconitate + H2O (R01325, EC 4.2.1.3). Catalysed by aconitate hydratase A / 2-methylisocitrate dehydratase: FB2170_00500. Then: Isocitrate <=> cis-Aconitate + H2O (R01900, EC 4.2.1.3). Catalysed by aconitate hydratase A / 2-methylisocitrate dehydratase: FB2170_00500. Alternatively: Citrate <=> Isocitrate (R01324, EC 4.2.1.3). Catalysed by aconitate hydratase A / 2-methylisocitrate dehydratase: FB2170_00500.
Step 3: Isocitrate => 2-Oxoglutarate. Isocitrate + NADP+ <=> Oxalosuccinate + NADPH + H+ (R01899, EC 1.1.1.42). Catalysed by isocitrate dehydrogenase: FB2170_13543. Then: Oxalosuccinate <=> 2-Oxoglutarate + CO2 (R00268, EC 1.1.1.42). Catalysed by isocitrate dehydrogenase: FB2170_13543. Alternatively: Isocitrate + NADP+ <=> 2-Oxoglutarate + CO2 + NADPH + H+ (R00267, EC 1.1.1.42). Catalysed by isocitrate dehydrogenase: FB2170_13543.

## Isoleucine biosynthesis, pyruvate => 2-oxobutanoate (module M00535, complete in this genome)
Step 1: Pyruvate => (R)-2-Methylmalate. Acetyl-CoA + Pyruvate + H2O <=> (R)-2-Methylmalate + CoA (R07399, EC 2.3.3.21). Catalysed by (R)-citramalate synthase: FB2170_12256.
Step 2: (R)-2-Methylmalate => 2-Methylmaleate. (R)-2-Methylmalate <=> 2-Methylmaleate + H2O (R03896, EC 4.2.1.35). Catalysed by 3-isopropylmalate/(R)-2-methylmalate dehydratase large subunit: FB2170_12246; 3-isopropylmalate/(R)-2-methylmalate dehydratase small subunit: FB2170_12251.
Step 3: 2-Methylmaleate => D-erythro-3-Methylmalate. 2-Methylmaleate + H2O <=> D-erythro-3-Methylmalate (R03898, EC 4.2.1.35). Catalysed by 3-isopropylmalate/(R)-2-methylmalate dehydratase large subunit: FB2170_12246; 3-isopropylmalate/(R)-2-methylmalate dehydratase small subunit: FB2170_12251.
Step 4: D-erythro-3-Methylmalate => 2-Oxobutanoate. 2-Oxobutanoate + CO2 + NADH + H+ <=> D-erythro-3-Methylmalate + NAD+ (R00994, EC 1.1.1.85). Catalysed by 3-isopropylmalate dehydrogenase: FB2170_12261, FB2170_13146.

## Leucine biosynthesis, 2-oxoisovalerate => 2-oxoisocaproate (module M00432, complete in this genome)
Step 1: 3-Methyl-2-oxobutanoic acid + Acetyl-CoA => alpha-Isopropylmalate. alpha-Isopropylmalate + CoA <=> Acetyl-CoA + 3-Methyl-2-oxobutanoic acid + H2O (R01213, EC 2.3.3.13). Catalysed by 2-isopropylmalate synthase: FB2170_13141.
Step 2: alpha-Isopropylmalate => (2R,3S)-3-Isopropylmalate. alpha-Isopropylmalate <=> 2-Isopropylmaleate + H2O (R03968, EC 4.2.1.33). Catalysed by 3-isopropylmalate/(R)-2-methylmalate dehydratase large subunit: FB2170_12246; 3-isopropylmalate/(R)-2-methylmalate dehydratase small subunit: FB2170_12251. Then: (2R,3S)-3-Isopropylmalate <=> 2-Isopropylmaleate + H2O (R04001, EC 4.2.1.33). Catalysed by 3-isopropylmalate/(R)-2-methylmalate dehydratase large subunit: FB2170_12246; 3-isopropylmalate/(R)-2-methylmalate dehydratase small subunit: FB2170_12251.
Step 3: (2R,3S)-3-Isopropylmalate => 4-Methyl-2-oxopentanoate. (2R,3S)-3-Isopropylmalate + NAD+ <=> (2S)-2-Isopropyl-3-oxosuccinate + NADH + H+ (R04426, EC 1.1.1.85). Catalysed by 3-isopropylmalate dehydrogenase: FB2170_12261, FB2170_13146. Then: 4-Methyl-2-oxopentanoate + CO2 <=> (2S)-2-Isopropyl-3-oxosuccinate (R01652). Non-enzymatic.

## Pyruvate oxidation, pyruvate => acetyl-CoA (module M00307, complete in this genome)
Step 1: Pyruvate + Thiamin diphosphate => 2-(alpha-Hydroxyethyl)thiamine diphosphate. Pyruvate + Thiamin diphosphate <=> 2-(alpha-Hydroxyethyl)thiamine diphosphate + CO2 (R00014, EC 1.2.4.1, 2.2.1.6). Catalysed by pyruvate dehydrogenase E1 component subunit alpha: FB2170_17366; pyruvate dehydrogenase E1 component subunit beta: FB2170_17251; acetolactate synthase I/II/III large subunit: FB2170_12296; acetolactate synthase I/III small subunit: FB2170_12291.
Step 2: 2-(alpha-Hydroxyethyl)thiamine diphosphate + Enzyme N6-(lipoyl)lysine <=> [Dihydrolipoyllysine-residue acetyltransferase] S-acetyldihydrolipoyllysine + Thiamin diphosphate (R03270, EC 1.2.4.1). Catalysed by pyruvate dehydrogenase E1 component subunit alpha: FB2170_17366; pyruvate dehydrogenase E1 component subunit beta: FB2170_17251.
Step 3: [Dihydrolipoyllysine-residue acetyltransferase] S-acetyldihydrolipoyllysine => Acetyl-CoA + Enzyme N6-(dihydrolipoyl)lysine. Acetyl-CoA + Enzyme N6-(dihydrolipoyl)lysine <=> CoA + [Dihydrolipoyllysine-residue acetyltransferase] S-acetyldihydrolipoyllysine (R02569, EC 2.3.1.12). Catalysed by pyruvate dehydrogenase E2 component (dihydrolipoyllysine-residue acetyltransferase): FB2170_17361.
  Alternative to steps 1-3: Pyruvate => Acetyl-CoA. Pyruvate + CoA + NAD+ <=> Acetyl-CoA + CO2 + NADH + H+ (R00209, EC 1.2.1.104). Catalysed by pyruvate dehydrogenase E1 component subunit alpha: FB2170_17366; pyruvate dehydrogenase E1 component subunit beta: FB2170_17251; dihydrolipoyl dehydrogenase: FB2170_12491, FB2170_15363; pyruvate dehydrogenase E2 component (dihydrolipoyllysine-residue acetyltransferase): FB2170_17361. Alternatively: 2 Reduced ferredoxin + Acetyl-CoA + CO2 + 2 H+ <=> 2 Oxidized ferredoxin + Pyruvate + CoA (R01196, EC 1.2.7.1, 1.2.7.11). Catalysed by 2-oxoglutarate/2-oxoacid ferredoxin oxidoreductase subunit alpha: FB2170_07974; 2-oxoglutarate/2-oxoacid ferredoxin oxidoreductase subunit beta: FB2170_07969; pyruvate-ferredoxin/flavodoxin oxidoreductase: FB2170_07984. Alternatively: Pyruvate + CoA + Oxidized flavodoxin <=> Acetyl-CoA + CO2 + Reduced flavodoxin (R10866, EC 1.2.8.1). Catalysed by pyruvate-ferredoxin/flavodoxin oxidoreductase: FB2170_07984.
Step 4: Enzyme N6-(dihydrolipoyl)lysine => Enzyme N6-(lipoyl)lysine. Enzyme N6-(dihydrolipoyl)lysine + NAD+ <=> Enzyme N6-(lipoyl)lysine + NADH + H+ (R07618, EC 1.8.1.4). Catalysed by dihydrolipoyl dehydrogenase: FB2170_12491, FB2170_15363.

## Ornithine biosynthesis, glutamate => ornithine (module M00028, partly present)
Step 1: L-Glutamate => N-Acetyl-L-glutamate. Reaction R00259. No gene is listed for this step.
Step 2: N-Acetyl-L-glutamate => N-Acetyl-L-glutamate 5-phosphate. ATP + N-Acetyl-L-glutamate <=> ADP + N-Acetyl-L-glutamate 5-phosphate (R02649, EC 2.7.2.8). Catalysed by acetylglutamate kinase: FB2170_08254.
Step 3: N-Acetyl-L-glutamate 5-phosphate => N-Acetyl-L-glutamate 5-semialdehyde. N-Acetyl-L-glutamate 5-semialdehyde + Orthophosphate + NADP+ <=> N-Acetyl-L-glutamate 5-phosphate + NADPH + H+ (R03443, EC 1.2.1.38). Catalysed by N-acetyl-gamma-glutamyl-phosphate reductase: FB2170_08289.
Step 4: N-Acetyl-L-glutamate 5-semialdehyde => N-Acetylornithine. N-Acetylornithine + 2-Oxoglutarate <=> N-Acetyl-L-glutamate 5-semialdehyde + L-Glutamate (R02283, EC 2.6.1.11). Catalysed by acetylornithine/N-succinyldiaminopimelate aminotransferase: FB2170_08279, FB2170_09266.
Step 5: N-Acetylornithine => L-Ornithine. N-Acetylornithine + H2O <=> Acetate + L-Ornithine (R00669, EC 3.5.1.16). Catalysed by acetylornithine deacetylase: FB2170_08249.

## Further reactions
  L-Aspartate => 4-Phospho-L-aspartate. ATP + L-Aspartate <=> ADP + 4-Phospho-L-aspartate (R00480, EC 2.7.2.4). Catalysed by aspartate kinase: FB2170_04270.
  4-Phospho-L-aspartate => L-Aspartate 4-semialdehyde. L-Aspartate 4-semialdehyde + Orthophosphate + NADP+ <=> 4-Phospho-L-aspartate + NADPH + H+ (R02291, EC 1.2.1.11). Catalysed by aspartate-semialdehyde dehydrogenase: FB2170_06325.
  Links 2-Oxoglutarate + L-Phenylalanine and L-Glutamate + Phenylpyruvate. L-Phenylalanine + 2-Oxoglutarate <=> Phenylpyruvate + L-Glutamate (R00694, EC 2.6.1.1). Catalysed by aspartate aminotransferase: FB2170_16476, FB2170_16756.
  Links 2-Oxoglutarate + L-Tyrosine and L-Glutamate + 3-(4-Hydroxyphenyl)pyruvate. L-Tyrosine + 2-Oxoglutarate <=> 3-(4-Hydroxyphenyl)pyruvate + L-Glutamate (R00734, EC 2.6.1.1). Catalysed by aspartate aminotransferase: FB2170_16476, FB2170_16756.
  2-Oxoglutarate => Succinyl-CoA. 2 Reduced ferredoxin + Succinyl-CoA + CO2 + 2 H+ <=> 2 Oxidized ferredoxin + 2-Oxoglutarate + CoA (R01197, EC 1.2.7.11, 1.2.7.3). Catalysed by 2-oxoglutarate/2-oxoacid ferredoxin oxidoreductase subunit alpha: FB2170_07974; 2-oxoglutarate/2-oxoacid ferredoxin oxidoreductase subunit beta: FB2170_07969.
  2-Oxoglutarate => Succinyl-CoA. 2-Oxoglutarate + CoA + NAD+ <=> Succinyl-CoA + CO2 + NADH + H+ (R08549, EC 1.2.1.105). Catalysed by 2-oxoglutarate dehydrogenase E1 component: FB2170_03275; dihydrolipoyl dehydrogenase: FB2170_12491, FB2170_15363; 2-oxoglutarate dehydrogenase E2 component (dihydrolipoamide succinyltransferase): FB2170_03270, FB2170_15976.
  2-Oxoadipate => Glutaryl-CoA. 2-Oxoadipate + CoA + NAD+ <=> Glutaryl-CoA + CO2 + NADH + H+ (R01933, EC 1.2.1.-). Catalysed by dihydrolipoyl dehydrogenase: FB2170_12491, FB2170_15363; 2-oxoglutarate dehydrogenase E2 component (dihydrolipoamide succinyltransferase): FB2170_03270, FB2170_15976.
  3-Methyl-2-oxobutanoic acid => 2-Methylpropanoyl-CoA. 3-Methyl-2-oxobutanoic acid + CoA + NAD+ <=> 2-Methylpropanoyl-CoA + CO2 + NADH + H+ (R01210, EC 1.2.1.25). Catalysed by dihydrolipoyl dehydrogenase: FB2170_12491, FB2170_15363; 2-oxoisovalerate dehydrogenase E1 component: FB2170_11881.
  2-Oxobutanoate <=> (S)-2-Aminobutanoate. (S)-2-Aminobutanoate + 2-Oxoglutarate <=> 2-Oxobutanoate + L-Glutamate (R10991, EC 2.6.1.42). Catalysed by branched-chain amino acid aminotransferase: FB2170_01167, FB2170_10369.
  (S)-3-Methyl-2-oxopentanoic acid => (S)-2-Methylbutanoyl-CoA. (S)-3-Methyl-2-oxopentanoic acid + CoA + NAD+ <=> (S)-2-Methylbutanoyl-CoA + CO2 + NADH + H+ (R03171, EC 1.2.1.25). Catalysed by dihydrolipoyl dehydrogenase: FB2170_12491, FB2170_15363; 2-oxoisovalerate dehydrogenase E1 component: FB2170_11881.
  Oxaloacetate <=> L-Aspartate. L-Aspartate + 2-Oxoglutarate <=> Oxaloacetate + L-Glutamate (R00355, EC 2.6.1.1). Catalysed by aspartate aminotransferase: FB2170_16476, FB2170_16756.
  alpha-Isopropylmalate => (2R,3S)-3-Isopropylmalate. (2R,3S)-3-Isopropylmalate <=> alpha-Isopropylmalate (R10170, EC 4.2.1.33). Catalysed by 3-isopropylmalate/(R)-2-methylmalate dehydratase large subunit: FB2170_12246; 3-isopropylmalate/(R)-2-methylmalate dehydratase small subunit: FB2170_12251.
  (2R,3S)-3-Isopropylmalate => 4-Methyl-2-oxopentanoate. (2R,3S)-3-Isopropylmalate + NAD+ <=> 4-Methyl-2-oxopentanoate + CO2 + NADH + H+ (R10052, EC 1.1.1.85). Catalysed by 3-isopropylmalate dehydrogenase: FB2170_12261, FB2170_13146.
  4-Methyl-2-oxopentanoate <=> L-Leucine. L-Leucine + 2-Oxoglutarate <=> 4-Methyl-2-oxopentanoate + L-Glutamate (R01090, EC 2.6.1.42). Catalysed by branched-chain amino acid aminotransferase: FB2170_01167, FB2170_10369.
  4-Methyl-2-oxopentanoate => 3-Methylbutanoyl-CoA. 4-Methyl-2-oxopentanoate + CoA + NAD+ <=> 3-Methylbutanoyl-CoA + CO2 + NADH + H+ (R01651, EC 1.2.1.25). Catalysed by dihydrolipoyl dehydrogenase: FB2170_12491, FB2170_15363; 2-oxoisovalerate dehydrogenase E1 component: FB2170_11881.
  2-(2'-Methylthio)ethylmalic acid <=> 3-(2'-Methylthio)ethylmalic acid (R08620, EC 4.2.1.170). Catalysed by 3-isopropylmalate/(R)-2-methylmalate dehydratase large subunit: FB2170_12246.
  Links 2-Oxo-5-methylthiopentanoic acid and Homomethionine. 2-Oxo-5-methylthiopentanoic acid + L-Amino acid <=> Homomethionine + 2-Oxo acid (R08622, EC 2.6.1.-). Catalysed by branched-chain amino acid aminotransferase: FB2170_01167, FB2170_10369.
  2-(3'-Methylthio)propylmalic acid <=> 3-(3'-Methylthio)propylmalic acid (R08624, EC 4.2.1.170). Catalysed by 3-isopropylmalate/(R)-2-methylmalate dehydratase large subunit: FB2170_12246.
  Links 2-Oxo-6-methylthiohexanoic acid and Dihomomethionine. 2-Oxo-6-methylthiohexanoic acid + L-Amino acid <=> Dihomomethionine + 2-Oxo acid (R08626, EC 2.6.1.-). Catalysed by branched-chain amino acid aminotransferase: FB2170_01167, FB2170_10369.
  2-(4'-Methylthio)butylmalic acid <=> 3-(4'-Methylthio)butylmalic acid (R08628, EC 4.2.1.170). Catalysed by 3-isopropylmalate/(R)-2-methylmalate dehydratase large subunit: FB2170_12246.
  2-(5'-Methylthio)pentylmalic acid <=> 3-(5'-Methylthio)pentylmalic acid (R08634, EC 4.2.1.170). Catalysed by 3-isopropylmalate/(R)-2-methylmalate dehydratase large subunit: FB2170_12246.
  2-(6'-Methylthio)hexylmalic acid <=> 3-(6'-Methylthio)hexylmalic acid (R08641, EC 4.2.1.170). Catalysed by 3-isopropylmalate/(R)-2-methylmalate dehydratase large subunit: FB2170_12246.
  2-(7'-Methylthio)heptylmalic acid <=> 3-(7'-Methylthio)heptylmalic acid (R08645, EC 4.2.1.170). Catalysed by 3-isopropylmalate/(R)-2-methylmalate dehydratase large subunit: FB2170_12246.

## Modules complete in this genome
  Valine/isoleucine biosynthesis, pyruvate => valine / 2-oxobutanoate => isoleucine (M00019)
  Citrate cycle, first carbon oxidation, oxaloacetate => 2-oxoglutarate (M00010)
  Citrate cycle, second carbon oxidation, 2-oxoglutarate => oxaloacetate (M00011)
  Isoleucine biosynthesis, pyruvate => 2-oxobutanoate (M00535)
  Leucine biosynthesis, 2-oxoisovalerate => 2-oxoisocaproate (M00432)
  Pyruvate oxidation, pyruvate => acetyl-CoA (M00307)
